Valine, leucine and isoleucine degradation in an organism or community that the file does not name
Subsystem of bin64.mdl (vicru93/Community-scale-metabolic-modelling-in-AD), a genome-scale metabolic model of an organism or community that the file does not name. It holds 6 reactions and 7 genes.
The model file names no subsystems; reactions are grouped by the subsystem or pathway that their identifiers have in BiGG, VMH, KEGG or MetaCyc, so a group may be only a fragment of its pathway.

- ATP + Propionyl-CoA + H2CO3 → ADP + Phosphate + H+ + D-methylmalonyl-CoA in the cytosol. Propanoyl-CoA:carbon-dioxide ligase (ADP-forming) (EC 6.4.1.3), encoded by bin64.fa_assembly.RAST.CDS.543.
- L-methylmalonyl-CoA ⇌ D-methylmalonyl-CoA in the cytosol. Methylmalonyl-CoA epimerase (EC 5.1.99.1), encoded by bin64.fa_assembly.RAST.CDS.544_mRNA and bin64.fa_assembly.RAST.CDS.544.
- 2-Oxoglutarate + L-Isoleucine ⇌ L-Glutamate + 3MOP in the cytosol. L-Isoleucine:2-oxoglutarate aminotransferase (EC 2.6.1.42), encoded by bin64.fa_assembly.RAST.CDS.375 and bin64.fa_assembly.RAST.CDS.375_mRNA.
- 2-Oxoglutarate + L-Valine ⇌ L-Glutamate + 3-Methyl-2-oxobutanoate in the cytosol. L-Valine:2-oxoglutarate aminotransferase (EC 2.6.1.42, 2.6.1.6), encoded by bin64.fa_assembly.RAST.CDS.375 and bin64.fa_assembly.RAST.CDS.375_mRNA.
- 2-Oxoglutarate + L-Leucine ⇌ L-Glutamate + 4MOP in the cytosol. L-Leucine:2-oxoglutarate aminotransferase (EC 2.6.1.67, 2.6.1.42, 2.6.1.6), encoded by bin64.fa_assembly.RAST.CDS.375 and bin64.fa_assembly.RAST.CDS.375_mRNA.
- Succinyl-CoA → L-methylmalonyl-CoA in the cytosol. (R)-Methylmalonyl-CoA CoA-carbonylmutase (EC 5.4.99.2), encoded by bin64.fa_assembly.RAST.CDS.546 and bin64.fa_assembly.RAST.CDS.546_mRNA.

Genes: bin64.fa_assembly.RAST.CDS.543, bin64.fa_assembly.RAST.CDS.375, bin64.fa_assembly.RAST.CDS.375_mRNA, bin64.fa_assembly.RAST.CDS.544_mRNA, bin64.fa_assembly.RAST.CDS.544, bin64.fa_assembly.RAST.CDS.546, bin64.fa_assembly.RAST.CDS.546_mRNA